# phospholipid biosynthesis (CDP-DG(18:0/15:0) (PW001766)

Organism: Escherichia coli K-12 MG1655
Source: ECMDB

## Reactions of these enzymes among the pathway's metabolites
1. Dihydroxyacetone phosphate + Hydrogen Ion + NADPH => NADP + Glycerol 3-phosphate; enzyme: Glycerol-3-phosphate dehydrogenase [NAD(P)+] (gpsA)
2. DG(18:0/15:0/0:0) + Cytidine triphosphate + Hydrogen Ion => CDP-DG(18:0/15:0) + Pyrophosphate; enzyme: Phosphatidate cytidylyltransferase (cdsA)

## Proteins
1-acyl-sn-glycerol-3-phosphate acyltransferase (plsC, b3018, P26647); Acyl carrier protein (acpP, b1094, P0A6A8); Glycerol-3-phosphate acyltransferase (plsB, b4041, P0A7A7); Glycerol-3-phosphate dehydrogenase [NAD(P)+] (gpsA, b3608, P0A6S7); Phosphatidate cytidylyltransferase (cdsA, b0175, P0ABG1)

## Metabolites
CDP-DG(18:0/15:0); Coenzyme A; Cytidine triphosphate; DG(18:0/15:0/0:0); DG(19:1(9Z)/18:1(9Z)/0:0); Dihydroxyacetone phosphate; Glycerol 3-phosphate; Hydrogen ion; LPA(18:1(9Z)/0:0); NADP; NADPH; Octadecenoyl-CoA (N-C18:1CoA); Pyrophosphate; Stearoyl-CoA